Cardiolipin Biosynthesis CL(a-13:0/20:0/21:0/21:0) (SMP0245948)

Organism: Homo sapiens
Category: Metabolite Pathway / Metabolic

Description
Cardiolipin (CL) is an important component of the inner mitochondrial membrane where it constitutes about 20% of the total lipid composition. It is essential for the optimal function of numerous enzymes that are involved in mitochondrial energy metabolism (Wikipedia). Cardiolipin biosynthesis occurs mainly in the mitochondria, but there also exists an alternative synthesis route for CDP-diacylglycerol that takes place in the endoplasmic reticulum. This second route may supplement this pathway. All membrane-localized enzymes are coloured dark green in the image. First, dihydroxyacetone phosphate (or glycerone phosphate) from glycolysis is used by the cytosolic enzyme glycerol-3-phosphate dehydrogenase [NAD(+)] to synthesize sn-glycerol 3-phosphate. Second, the mitochondrial outer membrane enzyme glycerol-3-phosphate acyltransferase esterifies an acyl-group to the sn-1 position of sn-glycerol 3-phosphate to form 1-acyl-sn-glycerol 3-phosphate (lysophosphatidic acid or LPA). Third, the enzyme 1-acyl-sn-glycerol-3-phosphate acyltransferase converts LPA into phosphatidic acid (PA or 1,2-diacyl-sn-glycerol 3-phosphate) by esterifying an acyl-group to the sn-2 position of the glycerol backbone. PA is then transferred to the inner mitochondrial membrane to continue cardiolipin synthesis. Fourth, magnesium-dependent phosphatidate cytidylyltransferase catalyzes the conversion of PA into CDP-diacylglycerol. Fifth, CDP-diacylglycerol--glycerol-3-phosphate 3-phosphatidyltransferase synthesizes phosphatidylglycerophosphate (PGP). Sixth, phosphatidylglycerophosphatase and protein-tyrosine phosphatase dephosphorylates PGP to form phosphatidylglycerol (PG). Last, cardiolipin synthase catalyzes the synthesis of cardiolipin by transferring a phosphatidyl group from a second CDP-diacylglycerol to PG. It requires a divalent metal cation cofactor.

Reactions among these elements
1. Dihydroxyacetone phosphate + NADH => Glycerol 3-phosphate + NAD; enzyme: Glycerol-3-phosphate dehydrogenase [NAD(+)], cytoplasmic (GPD1)
2. Anteisotridecanoyl-CoA + Glycerol 3-phosphate => Coenzyme A + LysoPA(a-13:0/0:0); enzyme: Glycerol-3-phosphate acyltransferase (GPAM)

Proteins
Glycerol-3-phosphate dehydrogenase [NAD(+)], cytoplasmic (GPD1, P21695); 1-Acyl-sn-glycerol-3-phosphate acyltransferase epsilon (AGPAT5, Q9NUQ2); Phosphatidate cytidylyltransferase 2 (CDS2, O95674); CDP-diacylglycerol--glycerol-3-phosphate 3-phosphatidyltransferase, mitochondrial (PGS1, Q32NB8); Phosphatidylglycerophosphatase and protein-tyrosine phosphatase 1 (PTPMT1, Q8WUK0); Cardiolipin synthase (CRLS1, Q9UJA2); Glycerol-3-phosphate acyltransferase

Genes in the diagram
GPAM

Metabolites
Anteisotridecanoyl-CoA; Coenzyme A; Cytidine monophosphate; Cytidine triphosphate; Dihydroxyacetone phosphate; Eicosanoyl-CoA; Glycerol 3-phosphate; Hydrogen Ion; LysoPA(a-13:0/0:0); NAD; NADH; PG(16:0/16:0); Phosphate; Pyrophosphate; Water

References
PMID 16678169, PMID 21173190, PMID 22409430, PMID 16460752, PMID 24549054, PMID 7772607, PMID 14702039, PMID 17974005